Starch and sucrose metabolism in Prochlorococcus marinus subsp. pastoris str. CCMP1986
Subsystem of Model Exported from COBRA Toolbox (segrelab/Prochlorococcus_Model), a genome-scale metabolic model of Prochlorococcus marinus subsp. pastoris str. CCMP1986. It holds 10 reactions and 11 genes.

1. sucrose:phosphate alpha-D-glucosyltransferase (R00803)
   Orthophosphate + Sucrose ⇌ D-Fructose + D-Glucose 1-phosphate  (cytoplasm)
   Genes: COBRAProtein348 [PMM0961]

2. UTP:alpha-D-glucose-1-phosphate uridylyltransferase (R00289)
   UTP + D-Glucose 1-phosphate ⇌ Diphosphate + UDP-glucose  (cytoplasm)

3. UDP-glucose:NAD+ 6-oxidoreductase (R00286)
   H2O + 2 NAD+ + UDP-glucose ⇌ 2 NADH + 2 H+ + UDP-glucuronate  (cytoplasm)
   Genes: COBRAProtein423 [PMM1261]

4. UDP-glucuronate 4-epimerase (R01385)
   UDP-glucuronate ⇌ UDP-D-galacturonate;  (cytoplasm)
   Genes: COBRAProtein418 [PMM1210]

5. UDP-glucose:D-fructose-6-phosphate 2-alpha-D-glucosyltransferase (R00766)
   UDP-glucose + D-Fructose 6-phosphate ⇌ UDP + Sucrose 6-phosphate  (cytoplasm)
   Genes: COBRAProtein567 [PMM1711]

6. ATP:alpha-D-glucose-1-phosphate adenylyltransferase (R00948)
   ATP + D-Glucose 1-phosphate → Diphosphate + ADP-glucose  (cytoplasm)
   Genes: COBRAProtein283 [PMM0769]

7. ADP-glucose:1,4-alpha-D-glucan 4-alpha-D-glucosyltransferase (R02421)
   ADP-glucose → ADP + Amylose  (cytoplasm)
   Genes: COBRAProtein239 [PMM0609]

8. 1,4-alpha-D-Glucan:1,4-alpha-D-glucan 6-alpha-D-(1,4-alpha-D-glucano)-transferase (R02110)
   Amylose → Glycogen  (cytoplasm)
   Genes: COBRAProtein226 [PMM0584] and COBRAProtein446 [PMM1322]

9. 1,4-alpha-D-glucan:phosphate alpha-D-glucosyltransferase (R06050)
   Orthophosphate + Amylose ⇌ D-Glucose 1-phosphate  (cytoplasm)
   Genes: COBRAProtein520 [PMM1601] and COBRAProtein129 [PMM0310]

10. CTP:alpha-D-glucose-1-phosphate cytidylyltransferase (R00956)
   CTP + D-Glucose 1-phosphate → Diphosphate + CDP-glucose  (cytoplasm)
   Genes: COBRAProtein413 [PMM1204]